M_xanthus_V5_efflux_P_E_coli_1-3 (BondonMickael/M_xanthus-E_coli-Predation): Cofactor and Prosthetic Group Biosynthesis
Organism: an organism or community that the file does not name
5 reactions and 2 genes.
The model file names no subsystems; reactions are grouped by the subsystem or pathway that their identifiers have in BiGG, VMH, KEGG or MetaCyc, so a group may be only a fragment of its pathway.

reaction | equation | compartment | EC | gene rule | PMID
rxn02898_c: O-Succinylbenzoyl-CoA 1,4-dihydroxy-2-naphthoate-lyase | Succinylbenzoyl-CoA → CoA + 1-4-Dihydroxy-2-naphthoate | cytosol | 4.1.3.36 | MXAN_3154 | -
rxn08131_c: 4-amino-2-methyl-5-phosphomethylpyrimidine synthetase | AIR + H2O + NAD ⇌ 4-Amino-5-phosphomethyl-2-methylpyrimidine + 2 Formate + 2 H+ + NADH | cytosol | - | MXAN_4235 | -
rxn12225_c: 2-octaprenylphenol hydroxylase | 2 2-Octaprenylphenol + O2 → 2 2-Octaprenyl-6-hydroxyphenol | cytosol | - | - | -
rxn12224_c: 2-octaprenyl-6-methoxyphenol hydroxylase | 2-Octaprenyl-6-methoxyphenol + O2 → 2-Octaprenyl-6-methoxy-1,4-benzoquinone + H2O | cytosol | - | - | -
rxn09310_c: thiazole phosphate synthesis | ATP + L-Cysteine + 1-deoxy-D-xylulose5-phosphate + L-Tyrosine → 4-Hydroxy-benzylalcohol + 4-Methyl-5--2-phosphoethyl-thiazole + L-Alanine + AMP + CO2 + H2O + H+ + PPi | cytosol | - | - | -

Genes: MXAN_3154, MXAN_4235